A KEGG organism pathway
Organism: Anopheles coustani (Eukaryotes > Animals > Insects > Diptera)
The steps and any description are KEGG's general ones. This genome's genes are matched to them by orthology.
Only part of this genome's gene assignments is listed here. (part 5 of 8)

Further reactions
Glutaryl-[acp] methyl ester <=> 3-Ketopimeloyl-[acp] methyl ester. Glutaryl-[acp] methyl ester + Malonyl-[acyl-carrier protein] <=> 3-Ketopimeloyl-[acp] methyl ester + CO2 + Acyl-carrier protein (R10119, EC 2.3.1.179). Catalysed by 3-oxoacyl-[acyl-carrier-protein] synthase II: 131258926.
Uridine <=> alpha-D-Ribose 1-phosphate. Uridine + Orthophosphate <=> Uracil + alpha-D-Ribose 1-phosphate (R01876, EC 2.4.2.3). Catalysed by uridine phosphorylase: 131269537.
FMN <=> FAD. ATP + FMN <=> Diphosphate + FAD (R00161, EC 2.7.7.2). Catalysed by FAD synthetase: Flad2 (131271376).
L-Cystathionine <=> L-Homocysteine. L-Cystathionine + H2O <=> L-Homocysteine + Ammonia + Pyruvate (R01286, EC 4.4.1.13). Catalysed by kynurenine---oxoglutarate transaminase / cysteine-S-conjugate beta-lyase / glutamine---phenylpyruvate transaminase: Kyat (131272276).
5-Carboxy-2-pentenoyl-CoA <=> (3S)-3-Hydroxyadipyl-CoA. 5-Carboxy-2-pentenoyl-CoA + H2O <=> (3S)-3-Hydroxyadipyl-CoA (R06942, EC 4.2.1.17). Catalysed by enoyl-CoA hydratase: Echs1; enoyl-CoA hydratase / long-chain 3-hydroxyacyl-CoA dehydrogenase: Mtpalpha.
(3S)-3-Hydroxyadipyl-CoA <=> 3-Oxoadipyl-CoA. (3S)-3-Hydroxyadipyl-CoA + NAD+ <=> 3-Oxoadipyl-CoA + NADH + H+ (R06941, EC 1.1.1.35). Catalysed by 3-hydroxyacyl-CoA dehydrogenase: 131260534.
D-Fructose 6-phosphate <=> D-Mannose 6-phosphate. D-Mannose 6-phosphate <=> D-Fructose 6-phosphate (R00772, EC 5.3.1.8). Catalysed by mannose-6-phosphate isomerase: Mpi (131269622).
Oxaloacetate <=> L-Aspartate. L-Aspartate + 2-Oxoglutarate <=> Oxaloacetate + L-Glutamate (R00355, EC 2.6.1.1). Catalysed by aspartate aminotransferase, cytoplasmic: Got1; aspartate aminotransferase, mitochondrial: Got2.
Pyruvate <=> L-Alanine. L-Alanine + 2-Oxoglutarate <=> Pyruvate + L-Glutamate (R00258, EC 2.6.1.2). Catalysed by alanine transaminase: 131269658.
7,8-Dihydroneopterin 3'-triphosphate <=> 6-Carboxy-5,6,7,8-tetrahydropterin. 7,8-Dihydroneopterin 3'-triphosphate + H2O <=> 6-Carboxy-5,6,7,8-tetrahydropterin + Acetaldehyde + Triphosphate (R09959, EC 4.1.2.50). Catalysed by 6-pyruvoyltetrahydropterin/6-carboxytetrahydropterin synthase: purple.
Acetate <=> Acetyl-CoA. ATP + Acetate + CoA <=> AMP + Diphosphate + Acetyl-CoA (R00235, EC 6.2.1.1). Catalysed by acetyl-CoA synthetase: AcCoAS (131267702).
2-Oxo-3-hydroxy-4-phosphobutanoate <=> O-Phospho-4-hydroxy-L-threonine. O-Phospho-4-hydroxy-L-threonine + 2-Oxoglutarate <=> 2-Oxo-3-hydroxy-4-phosphobutanoate + L-Glutamate (R05085, EC 2.6.1.52). Catalysed by phosphoserine aminotransferase: 131260892.
Pyridoxine phosphate <=> Pyridoxal phosphate. Pyridoxine phosphate + Oxygen <=> Hydrogen peroxide + Pyridoxal phosphate (R00278, EC 1.4.3.5). Catalysed by pyridoxamine 5'-phosphate oxidase: 131271629.
AMP <=> IMP. AMP + H2O <=> IMP + Ammonia (R00181, EC 3.5.4.6). Catalysed by AMP deaminase: 131269239.
Hypoxanthine <=> Xanthine. Hypoxanthine + NAD+ + H2O <=> Xanthine + NADH + H+ (R01768, EC 1.17.1.4). Catalysed by xanthine dehydrogenase/oxidase: 131262390, 131265118, 131265898.
Hypoxanthine <=> Xanthine. Hypoxanthine + Oxygen + H2O <=> Xanthine + Hydrogen peroxide (R01769, EC 1.17.3.2). Catalysed by xanthine dehydrogenase/oxidase: 131262390, 131265118, 131265898.
Thiamin monophosphate <=> Thiamine. Thiamin monophosphate + H2O <=> Thiamine + Orthophosphate (R02135, EC 3.1.3.1). Catalysed by alkaline phosphatase: Alp4, 131265006, 131271027.
Thiamine <=> Thiamin diphosphate. ATP + Thiamine <=> AMP + Thiamin diphosphate (R00619, EC 2.7.6.2). Catalysed by thiamine pyrophosphokinase: 131259599.
L-Tryptophan <=> Tryptamine. L-Tryptophan <=> Tryptamine + CO2 (R00685, EC 4.1.1.105, 4.1.1.28). Catalysed by aromatic-L-amino-acid/L-tryptophan decarboxylase: 131266922.
17alpha-Hydroxypregnenolone <=> 17alpha-Hydroxyprogesterone. 17alpha-Hydroxypregnenolone + NAD+ <=> 17alpha-Hydroxyprogesterone + NADH + H+ (R03327, EC 1.1.1.145, 5.3.3.1). Catalysed by 3beta-hydroxy-Delta5-steroid dehydrogenase / steroid Delta-isomerase: 131264985.
Pregnenolone <=> Progesterone. Pregnenolone + NAD+ <=> Progesterone + NADH + H+ (R02216, EC 1.1.1.145, 5.3.3.1). Catalysed by 3beta-hydroxy-Delta5-steroid dehydrogenase / steroid Delta-isomerase: 131264985.
L-Threonine <=> 2-Oxobutanoate. L-Threonine <=> 2-Oxobutanoate + Ammonia (R00996, EC 4.3.1.19). Catalysed by threonine dehydratase: 131260296.
L-Tyrosine <=> Tyramine. L-Tyrosine <=> Tyramine + CO2 (R00736, EC 4.1.1.28). Catalysed by aromatic-L-amino-acid/L-tryptophan decarboxylase: 131266922.
(2R)-3-Sulfolactate <=> 3-Sulfopyruvate. (2R)-3-Sulfolactate + NAD+ <=> 3-Sulfopyruvate + NADH + H+ (R07136, EC 1.1.1.37). Catalysed by malate dehydrogenase: Mdh1; malate dehydrogenase: Mdh2.
N-Acetylornithine <=> L-Ornithine. N-Acetylornithine + H2O <=> Acetate + L-Ornithine (R00669, EC 3.5.1.14). Catalysed by aminoacylase: 131269735.
L-Aspartate <=> beta-Alanine. L-Aspartate <=> beta-Alanine + CO2 (R00489, EC 4.1.1.15). Catalysed by glutamate decarboxylase: Gad1.
Acetoacetate <=> (R)-3-Hydroxybutanoate. (R)-3-Hydroxybutanoate + NAD+ <=> Acetoacetate + NADH + H+ (R01361, EC 1.1.1.30). Catalysed by 3-hydroxybutyrate dehydrogenase: 131260403.
L-Serine <=> Pyruvate. L-Serine <=> Pyruvate + Ammonia (R00220, EC 4.3.1.19). Catalysed by threonine dehydratase: 131260296.
Spermine <=> 3-Aminopropanal. Spermine + Oxygen + H2O <=> Spermidine + 3-Aminopropanal + Hydrogen peroxide (R09076, EC 1.5.3.16). Catalysed by spermine oxidase: 131264655, 131264659.
3-Aminopropanal <=> beta-Alanine. 3-Aminopropanal + NAD+ + H2O <=> beta-Alanine + NADH + H+ (R00904, EC 1.2.1.3, 1.2.1.5). Catalysed by aldehyde dehydrogenase (NAD+): 131266839; aldehyde dehydrogenase (NAD(P)+): Aldh-III (131264312); aldehyde dehydrogenase family 7 member A1: Aldh7A1.
N-Acetyl-alpha-D-galactosamine 1-phosphate <=> UDP-N-acetyl-D-galactosamine. UTP + N-Acetyl-alpha-D-galactosamine 1-phosphate <=> Diphosphate + UDP-N-acetyl-D-galactosamine (R10183, EC 2.7.7.83). Catalysed by UDP-N-acetylglucosamine/UDP-N-acetylgalactosamine diphosphorylase: mmy.
N4-Acetylaminobutanal <=> 4-Acetamidobutanoate. N4-Acetylaminobutanal + NAD+ + H2O <=> 4-Acetamidobutanoate + NADH + H+ (R05050, EC 1.2.1.3). Catalysed by aldehyde dehydrogenase (NAD+): 131266839; aldehyde dehydrogenase family 7 member A1: Aldh7A1.
(S)-Malate <=> Pyruvate + CO2. (S)-Malate + NADP+ <=> Pyruvate + CO2 + NADPH + H+ (R00216, EC 1.1.1.40). Catalysed by malate dehydrogenase (oxaloacetate-decarboxylating)(NADP+): Men (131269473).
Sulfate <=> Adenylyl sulfate. ATP + Sulfate <=> Diphosphate + Adenylyl sulfate (R00529, EC 2.7.7.4). Catalysed by 3'-phosphoadenosine 5'-phosphosulfate synthase: Papss (131260759).
Adenylyl sulfate <=> 3'-Phosphoadenylyl sulfate. ATP + Adenylyl sulfate <=> ADP + 3'-Phosphoadenylyl sulfate (R00509, EC 2.7.1.25). Catalysed by 3'-phosphoadenosine 5'-phosphosulfate synthase: Papss.
2,5-Dioxopentanoate <=> 2-Oxoglutarate. 2,5-Dioxopentanoate + NADP+ + H2O <=> 2-Oxoglutarate + NADPH + H+ (R00264, EC 1.2.1.3). Catalysed by aldehyde dehydrogenase (NAD+): 131266839.
L-Ornithine <=> L-Glutamate 5-semialdehyde. L-Ornithine + 2-Oxoglutarate <=> L-Glutamate 5-semialdehyde + L-Glutamate (R00667, EC 2.6.1.13). Catalysed by ornithine--oxo-acid transaminase: Oat (131267705).
Guanine <=> Xanthine. Guanine + H2O <=> Xanthine + Ammonia (R01676, EC 3.5.4.3). Catalysed by guanine deaminase: DhpD (131263486).
Phenylpyruvate <=> L-Phenylalanine. L-Phenylalanine + 2-Oxoglutarate <=> Phenylpyruvate + L-Glutamate (R00694, EC 2.6.1.1, 2.6.1.5). Catalysed by tyrosine aminotransferase: Tat; aspartate aminotransferase, cytoplasmic: Got1; aspartate aminotransferase, mitochondrial: Got2.
1D-myo-Inositol 1,3,4,5,6-pentakisphosphate <=> Phytic acid. Phytic acid + ADP <=> 1D-myo-Inositol 1,3,4,5,6-pentakisphosphate + ATP (R05202, EC 2.7.1.158). Catalysed by inositol-pentakisphosphate 2-kinase: Ipk1 (131263915).
Sarcosine <=> Glycine. Sarcosine + Tetrahydrofolate + Electron-transferring flavoprotein <=> Glycine + 5,10-Methylenetetrahydrofolate + Reduced electron-transferring flavoprotein (R00611, EC 1.5.8.3). Catalysed by sarcosine dehydrogenase: Sardh (131265431).
D-Mannose 6-phosphate <=> 3-Deoxy-D-glycero-D-galacto-non-2-ulopyranosonate 9-phosphate. Phosphoenolpyruvate + D-Mannose 6-phosphate + H2O <=> 3-Deoxy-D-glycero-D-galacto-non-2-ulopyranosonate 9-phosphate + Orthophosphate (R11439, EC 2.5.1.132). Catalysed by sialic acid synthase: NANS.
3-Deoxy-D-glycero-D-galacto-non-2-ulopyranosonate <=> CMP-3-deoxy-D-glycero-D-galacto-non-2-ulopyranosonate. CTP + 3-Deoxy-D-glycero-D-galacto-non-2-ulopyranosonate <=> Diphosphate + CMP-3-deoxy-D-glycero-D-galacto-non-2-ulopyranosonate (R11441, EC 2.7.7.92). Catalysed by N-acylneuraminate/3-deoxy-D-glycero-D-galacto-nononate cytidylyltransferase: Csas.
UDP-glucuronate <=> UDP-D-xylose. UDP-glucuronate <=> UDP-D-xylose + CO2 (R01384, EC 4.1.1.35). Catalysed by UDP-glucuronate decarboxylase: Uxs (131272244).
myo-Inositol <=> D-Glucuronate. myo-Inositol + Oxygen <=> D-Glucuronate + H2O (R01184, EC 1.13.99.1). Catalysed by inositol oxygenase: 131258898.
N-Acetyl-D-glucosamine <=> N-Acetyl-D-glucosamine 6-phosphate. ATP + N-Acetyl-D-glucosamine <=> ADP + N-Acetyl-D-glucosamine 6-phosphate (R01201, EC 2.7.1.59). Catalysed by N-acetylglucosamine kinase: 131269282.
N-Acylsphingosine <=> Glucosylceramide. UDP-glucose + N-Acylsphingosine <=> UDP + Glucosylceramide (R01497, EC 2.4.1.80). Catalysed by ceramide glucosyltransferase: GlcT (131260527).
Betaine aldehyde <=> Betaine. Betaine aldehyde + NAD+ + H2O <=> Betaine + NADH + 2 H+ (R02565, EC 1.2.1.8). Catalysed by aldehyde dehydrogenase family 7 member A1: Aldh7A1.
Betaine aldehyde <=> Betaine. Betaine aldehyde + NADP+ + H2O <=> Betaine + NADPH + 2 H+ (R02566, EC 1.2.1.8). Catalysed by aldehyde dehydrogenase family 7 member A1: Aldh7A1.
Lactosylceramide <=> Globotriaosylceramide. UDP-D-galactose + Lactosylceramide <=> UDP + Globotriaosylceramide (R05960, EC 2.4.1.228). Catalysed by lactosylceramide 4-alpha-galactosyltransferase: 131265712.
Hexadecanoic acid <=> Palmitoyl-CoA. ATP + Hexadecanoic acid + CoA <=> AMP + Palmitoyl-CoA + Diphosphate (R01280, EC 6.2.1.3). Catalysed by long-chain-fatty-acid---CoA ligase: bgm (131263537).
Ubiquinone + NADH + H+ => Ubiquinol + NAD+. Ubiquinone + NADH + H+ + 4 H+ <=> Ubiquinol + NAD+ + 4 H+ (R11945, EC 7.1.1.2). Catalysed by NADH dehydrogenase (ubiquinone) Fe-S protein 3: ND-30 (131262988); NADH dehydrogenase (ubiquinone) Fe-S protein 8: ND-23 (131261184); NADH dehydrogenase (ubiquinone) flavoprotein 1: ND-51 (131267800); NADH dehydrogenase (ubiquinone) flavoprotein 2: ND-24 (131260636).
Ubiquinone + Succinate <=> Ubiquinol + Fumarate (R13223, EC 1.3.5.1). Catalysed by succinate dehydrogenase (ubiquinone) flavoprotein subunit: SdhA; succinate dehydrogenase (ubiquinone) iron-sulfur subunit: SdhB.
D-Ribose 5-phosphate <=> 5-Phospho-alpha-D-ribose 1-diphosphate. ATP + D-Ribose 5-phosphate <=> AMP + 5-Phospho-alpha-D-ribose 1-diphosphate (R01049, EC 2.7.6.1). Catalysed by ribose-phosphate pyrophosphokinase: Prps (131266310).
(Glc)3 (GlcNAc)2 (Man)9 (PP-Dol)1 + Protein asparagine <=> Dolichyl diphosphate + (Glc)3 (GlcNAc)2 (Man)9 (Asn)1. Protein asparagine + G00008 <=> Dolichyl diphosphate + G00009 (R05976, EC 2.4.99.18). Catalysed by dolichyl-diphosphooligosaccharide---protein glycosyltransferase subunit 4: 131263473; dolichyl-diphosphooligosaccharide---protein glycosyltransferase: Stt3A (131268624); dolichyl-diphosphooligosaccharide---protein glycosyltransferase subunit 1 (ribophorin I): 131262672; dolichyl-diphosphooligosaccharide---protein glycosyltransferase subunit 2 (ribophorin II): OstDelta (131266278); dolichyl-diphosphooligosaccharide---protein glycosyltransferase subunit DAD1/OST2: Dad1 (131261962); dolichyl-diphosphooligosaccharide---protein glycosyltransferase subunit DDOST/WBP1: Ost48 (131267057).
ADP + Orthophosphate <=> ATP + H2O. ATP + H2O <=> ADP + Orthophosphate (R00086, EC 3.6.1.15). Catalysed by nucleoside-triphosphatase: 131267492.
Malonyl-[acyl-carrier protein] + Hexadecanoyl-[acp] <=> 3-Oxostearoyl-[acp]. Hexadecanoyl-[acp] + Malonyl-[acyl-carrier protein] <=> 3-Oxostearoyl-[acp] + Acyl-carrier protein + CO2 (R07762, EC 2.3.1.179, 2.3.1.199). Catalysed by 3-oxoacyl-[acyl-carrier-protein] synthase II: 131258926; elongation of very long chain fatty acids protein 6: Baldspot (131267270).
Palmitoyl-CoA + Retinol <=> CoA + Retinyl palmitate (R02367, EC 2.3.1.76). Catalysed by diacylglycerol O-acyltransferase 1: mdy.
Retinol <=> Retinal. Retinol + NAD+ <=> Retinal + NADH + H+ (R02124, EC 1.1.1.1). Catalysed by S-(hydroxymethyl)glutathione dehydrogenase / alcohol dehydrogenase: Fdh (131259852).
Links Retinol and Retinyl ester. Acyl-CoA + Retinol <=> CoA + Retinyl ester (R02366, EC 2.3.1.76). Catalysed by diacylglycerol O-acyltransferase 1: mdy.
11-cis-Retinol <=> 11-cis-Retinyl palmitate. Palmitoyl-CoA + 11-cis-Retinol <=> CoA + 11-cis-Retinyl palmitate (R08381, EC 2.3.1.76). Catalysed by diacylglycerol O-acyltransferase 1: mdy.
Retinol <=> Retinal. Retinol + NADP+ <=> Retinal + NADPH + H+ (R08379, EC 1.1.1.300). Catalysed by dehydrogenase/reductase SDR family member 4: Dhrs4 (131262879); retinol dehydrogenase 13: 131266791.
CoA <=> Acyl-carrier protein. CoA + Apo-[acyl-carrier protein] <=> Adenosine 3',5'-bisphosphate + Acyl-carrier protein (R01625, EC 2.7.8.-). Catalysed by 4'-phosphopantetheinyl transferase: 131266668.
Malonyl-CoA <=> Very-long-chain 3-oxoacyl-CoA. Very-long-chain acyl-CoA + Malonyl-CoA <=> Very-long-chain 3-oxoacyl-CoA + CO2 + CoA (R10825, EC 2.3.1.199). Catalysed by elongation of very long chain fatty acids protein 6: Baldspot; elongation of very long chain fatty acids protein 1: 131266307; elongation of very long chain fatty acids protein 4: 131263245.
Acetoacetyl-CoA <=> Acetoacetate. Succinyl-CoA + Acetoacetate <=> Succinate + Acetoacetyl-CoA (R00410, EC 2.8.3.5). Catalysed by 3-oxoacid CoA-transferase: SCOT (131266616).
Cholesterol <=> 7-Dehydrocholesterol. Cholesterol + Oxygen + NADH + H+ <=> 7-Dehydrocholesterol + NAD+ + 2 H2O (R11007, EC 1.14.19.21). Catalysed by cholesterol 7-desaturase: nvd (131268884).
Cholesterol <=> 7-Dehydrocholesterol. Cholesterol + Oxygen + NADPH + H+ <=> 7-Dehydrocholesterol + NADP+ + 2 H2O (R11008, EC 1.14.19.21). Catalysed by cholesterol 7-desaturase: nvd.
Carnosine <=> beta-Alanyl-N(pi)-methyl-L-histidine. S-Adenosyl-L-methionine + Carnosine <=> S-Adenosyl-L-homocysteine + beta-Alanyl-N(pi)-methyl-L-histidine (R02144, EC 2.1.1.22). Catalysed by carnosine N-methyltransferase: 131263837.
beta-Alanine <=> Carnosine. Carnosine + H2O <=> beta-Alanine + L-Histidine (R01166, EC 3.4.13.18). Catalysed by cytosolic nonspecific dipeptidase: Cndp2 (131262575).
3-Oxopropanoate <=> beta-Alanine. beta-Alanine + 2-Oxoglutarate <=> 3-Oxopropanoate + L-Glutamate (R00908, EC 2.6.1.19). Catalysed by 4-aminobutyrate aminotransferase / (S)-3-amino-2-methylpropionate transaminase: Gabat.
Methylmalonate <=> (R)-Methylmalonyl-CoA. Methylmalonate + CoA + ATP <=> (R)-Methylmalonyl-CoA + AMP + Diphosphate (R03383, EC 6.2.1.-). Catalysed by malonyl-CoA/methylmalonyl-CoA synthetase: Acsf3 (131259772).
Propanoyl-CoA <=> 2-Methylacetoacetyl-CoA. Propanoyl-CoA + Acetyl-CoA <=> CoA + 2-Methylacetoacetyl-CoA (R00927, EC 2.3.1.16). Catalysed by acetyl-CoA acyltransferase 2: yip2; acetyl-CoA acyltransferase: Mtpbeta.
Propanoyl-CoA <=> Enzyme N6-(S-propyldihydrolipoyl)lysine. Propanoyl-CoA + Enzyme N6-(dihydrolipoyl)lysine <=> CoA + Enzyme N6-(S-propyldihydrolipoyl)lysine (R10998, EC 2.3.1.168). Catalysed by 2-oxoisovalerate dehydrogenase E2 component (dihydrolipoyl transacylase): Dbct.
L-Glutamate <=> L-Glutamine. L-Glutamine + H2O <=> L-Glutamate + Ammonia (R00256, EC 3.5.1.2, 6.3.5.5). Catalysed by glutaminase: GLS (131272442); carbamoyl-phosphate synthase / aspartate carbamoyltransferase / dihydroorotase: rudimentary.
2-Oxoglutaramate <=> 2-Oxoglutarate. 2-Oxoglutaramate + H2O <=> 2-Oxoglutarate + Ammonia (R00269, EC 3.5.1.3). Catalysed by omega-amidase: 131272573.
2-Oxoglutarate <=> L-Glutamate. 2 L-Glutamate + NAD+ <=> L-Glutamine + 2-Oxoglutarate + NADH + H+ (R00093, EC 1.4.1.14). Catalysed by glutamate synthase (NADH): 131267256.
L-Glutamate <=> (S)-1-Pyrroline-5-carboxylate. (S)-1-Pyrroline-5-carboxylate + NAD+ + 2 H2O <=> L-Glutamate + NADH + H+ (R00707, EC 1.2.1.88). Catalysed by 1-pyrroline-5-carboxylate dehydrogenase: P5CDh1.
Glycine + 2-Oxoglutarate <=> Glyoxylate + L-Glutamate. Glycine + H2O + Oxygen <=> Glyoxylate + Ammonia + Hydrogen peroxide (R00366, EC 1.4.3.3). Catalysed by D-amino-acid oxidase: 131259678.
(4R)-4-Hydroxy-2-oxoglutarate <=> L-erythro-4-Hydroxyglutamate. L-erythro-4-Hydroxyglutamate + 2-Oxoglutarate <=> (4R)-4-Hydroxy-2-oxoglutarate + L-Glutamate (R05052, EC 2.6.1.1). Catalysed by aspartate aminotransferase, cytoplasmic: Got1; aspartate aminotransferase, mitochondrial: Got2.
L-erythro-4-Hydroxyglutamate <=> L-1-Pyrroline-3-hydroxy-5-carboxylate. L-1-Pyrroline-3-hydroxy-5-carboxylate + NAD+ + 2 H2O <=> L-erythro-4-Hydroxyglutamate + NADH + H+ (R04444, EC 1.2.1.88). Catalysed by 1-pyrroline-5-carboxylate dehydrogenase: P5CDh1.
L-erythro-4-Hydroxyglutamate <=> L-1-Pyrroline-3-hydroxy-5-carboxylate. L-1-Pyrroline-3-hydroxy-5-carboxylate + NADP+ + 2 H2O <=> L-erythro-4-Hydroxyglutamate + NADPH + H+ (R04445, EC 1.2.1.88). Catalysed by 1-pyrroline-5-carboxylate dehydrogenase: P5CDh1.
L-erythro-4-Hydroxyglutamate <=> L-4-Hydroxyglutamate semialdehyde. L-erythro-4-Hydroxyglutamate + NADH + H+ <=> L-4-Hydroxyglutamate semialdehyde + NAD+ + H2O (R05051, EC 1.2.1.88). Catalysed by 1-pyrroline-5-carboxylate dehydrogenase: P5CDh1.
L-Serine + Glyoxylate <=> Glycine + Hydroxypyruvate. L-Serine + Pyruvate <=> Hydroxypyruvate + L-Alanine (R00585, EC 2.6.1.51). Catalysed by alanine-glyoxylate transaminase / serine-glyoxylate transaminase / serine-pyruvate transaminase: 131271236.
Pyridoxine <=> Pyridoxine phosphate. ATP + Pyridoxine <=> ADP + Pyridoxine phosphate (R01909, EC 2.7.1.35). Catalysed by pyridoxine kinase: 131262992.
Pyridoxine <=> Pyridoxine phosphate. Pyridoxine + Orthophosphate <=> Pyridoxine phosphate + H2O (R01911, EC 3.1.3.74). Catalysed by pyridoxal phosphate phosphatase PHOSPHO2: 131261371.
Hydroxypyruvate <=> 2-Hydroxy-3-oxopropanoate (R01394, EC 5.3.1.22). Catalysed by hydroxypyruvate isomerase: Gip (131259640).
Glycine <=> L-2-Amino-3-oxobutanoic acid. Acetyl-CoA + Glycine <=> CoA + L-2-Amino-3-oxobutanoic acid (R00371, EC 2.3.1.29). Catalysed by glycine C-acetyltransferase: Gcat (131263598).
Glycine <=> L-Threonine. L-Threonine <=> Glycine + Acetaldehyde (R00751, EC 4.1.2.48). Catalysed by threonine aldolase: 131272838.
L-Threonine <=> L-2-Amino-3-oxobutanoic acid. L-Threonine + NAD+ <=> L-2-Amino-3-oxobutanoic acid + NADH + H+ (R01465, EC 1.1.1.103). Catalysed by threonine 3-dehydrogenase: Tdh (131272673).
D-Aspartate <=> Oxaloacetate. D-Aspartate + H2O + Oxygen <=> Oxaloacetate + Ammonia + Hydrogen peroxide (R00359, EC 1.4.3.1). Catalysed by D-aspartate oxidase: Daao1 (131265423).
Acetate <=> Acetyl adenylate. ATP + Acetate <=> Diphosphate + Acetyl adenylate (R00316, EC 6.2.1.1). Catalysed by acetyl-CoA synthetase: AcCoAS.
Acetyl adenylate <=> Acetyl-CoA. Acetyl adenylate + CoA <=> AMP + Acetyl-CoA (R00236, EC 6.2.1.1). Catalysed by acetyl-CoA synthetase: AcCoAS.
Acetaldehyde <=> Acetate. Acetaldehyde + NAD+ + H2O <=> Acetate + NADH + H+ (R00710, EC 1.2.1.3). Catalysed by aldehyde dehydrogenase (NAD+): 131266839; aldehyde dehydrogenase family 7 member A1: Aldh7A1.
Acetaldehyde <=> Acetate. Acetaldehyde + NADP+ + H2O <=> Acetate + NADPH + H+ (R00711, EC 1.2.1.5). Catalysed by aldehyde dehydrogenase (NAD(P)+): Aldh-III.
Acetyl phosphate <=> Acetate. Acetyl phosphate + H2O <=> Acetate + Orthophosphate (R00317, EC 3.6.1.7). Catalysed by acylphosphatase: 131259406.
Pyruvate <=> Acetyl-CoA. Pyruvate + CoA + NAD+ <=> Acetyl-CoA + CO2 + NADH + H+ (R00209, EC 1.2.1.104). Catalysed by pyruvate dehydrogenase E1 component subunit beta: Pdhb (131259449); dihydrolipoyl dehydrogenase: 131260065; pyruvate dehydrogenase E2 component (dihydrolipoyllysine-residue acetyltransferase): muc (131267159).
Pyruvate <=> (S)-Lactate. (S)-Lactate + NAD+ <=> Pyruvate + NADH + H+ (R00703, EC 1.1.1.27). Catalysed by L-lactate dehydrogenase: 131265998.
Pyruvate <=> L-Cysteine. L-Cysteine + H2O <=> Hydrogen sulfide + Pyruvate + Ammonia (R00782, EC 4.4.1.1, 4.4.1.13). Catalysed by kynurenine---oxoglutarate transaminase / cysteine-S-conjugate beta-lyase / glutamine---phenylpyruvate transaminase: Kyat; cystathionine gamma-lyase: Cth.
L-Cystine <=> Thiocysteine. L-Cystine + H2O <=> Pyruvate + Ammonia + Thiocysteine (R02408, EC 4.4.1.1, 4.4.1.13). Catalysed by kynurenine---oxoglutarate transaminase / cysteine-S-conjugate beta-lyase / glutamine---phenylpyruvate transaminase: Kyat; cystathionine gamma-lyase: Cth.
L-Cysteate <=> 3-Sulfopyruvate. L-Cysteate + 2-Oxoglutarate <=> 3-Sulfopyruvate + L-Glutamate (R02433, EC 2.6.1.1). Catalysed by aspartate aminotransferase, cytoplasmic: Got1; aspartate aminotransferase, mitochondrial: Got2.
3-Sulfinylpyruvate <=> 3-Sulfino-L-alanine. 3-Sulfino-L-alanine + 2-Oxoglutarate <=> 3-Sulfinylpyruvate + L-Glutamate (R02619, EC 2.6.1.1). Catalysed by aspartate aminotransferase, cytoplasmic: Got1; aspartate aminotransferase, mitochondrial: Got2.
3-Sulfino-L-alanine <=> L-Cysteine. L-Cysteine + Oxygen <=> 3-Sulfino-L-alanine (R00893, EC 1.13.11.20). Catalysed by cysteine dioxygenase: 131265540.
L-Cysteine + [Enzyme]-cysteine <=> [Enzyme]-S-sulfanylcysteine. [Enzyme]-cysteine + L-Cysteine <=> [Enzyme]-S-sulfanylcysteine + L-Alanine (R07460, EC 2.8.1.7). Catalysed by cysteine desulfurase: Nfs1 (131262676).
3-Sulfino-L-alanine <=> Hypotaurine. 3-Sulfino-L-alanine <=> Hypotaurine + CO2 (R02466, EC 4.1.1.15). Catalysed by glutamate decarboxylase: Gad1.
Taurine <=> L-Cysteate. L-Cysteate <=> Taurine + CO2 (R01682, EC 4.1.1.15). Catalysed by glutamate decarboxylase: Gad1.
Mercaptopyruvate <=> L-Cysteine. L-Cysteine + 2-Oxoglutarate <=> Mercaptopyruvate + Glutamate (R00896, EC 2.6.1.1). Catalysed by aspartate aminotransferase, cytoplasmic: Got1; aspartate aminotransferase, mitochondrial: Got2.
Phosphoenolpyruvate <=> Pyruvate. Nucleoside triphosphate + Pyruvate <=> NDP + Phosphoenolpyruvate (R02320, EC 2.7.1.40). Catalysed by pyruvate kinase: 131260719.
2-Oxoglutarate <=> Succinyl-CoA. 2-Oxoglutarate + CoA + NAD+ <=> Succinyl-CoA + CO2 + NADH + H+ (R08549, EC 1.2.1.105). Catalysed by 2-oxoglutarate dehydrogenase E1 component: 131267596; dihydrolipoyl dehydrogenase: 131260065; 2-oxoglutarate dehydrogenase E2 component (dihydrolipoamide succinyltransferase): 131261018.
D-Glutamate <=> D-Glutamine. D-Glutamine + H2O <=> D-Glutamate + Ammonia (R01579, EC 3.5.1.2). Catalysed by glutaminase: GLS.
2-Methylpropanoyl-CoA <=> 2-Methylprop-2-enoyl-CoA. 2-Methylpropanoyl-CoA + Acceptor <=> 2-Methylprop-2-enoyl-CoA + Reduced acceptor (R02661, EC 1.3.8.5, 1.3.8.7). Catalysed by acyl-CoA dehydrogenase: Mcad; short-chain 2-methylacyl-CoA dehydrogenase: 131267530.
2-Methylprop-2-enoyl-CoA <=> (S)-3-Hydroxyisobutyryl-CoA. 2-Methylprop-2-enoyl-CoA + H2O <=> (S)-3-Hydroxyisobutyryl-CoA (R04224, EC 4.2.1.17). Catalysed by enoyl-CoA hydratase: Echs1; enoyl-CoA hydratase / long-chain 3-hydroxyacyl-CoA dehydrogenase: Mtpalpha.
(S)-3-Hydroxyisobutyryl-CoA <=> (S)-3-Hydroxyisobutyrate. (S)-3-Hydroxyisobutyryl-CoA + H2O <=> CoA + (S)-3-Hydroxyisobutyrate (R05064, EC 3.1.2.4). Catalysed by 3-hydroxyisobutyryl-CoA hydrolase: Hibch.
(S)-3-Hydroxyisobutyrate <=> (S)-Methylmalonate semialdehyde. (S)-3-Hydroxyisobutyrate + NAD+ <=> (S)-Methylmalonate semialdehyde + NADH + H+ (R05066, EC 1.1.1.31). Catalysed by 3-hydroxyisobutyrate/3-hydroxypropionate dehydrogenase: 131266928.
(S)-Methylmalonate semialdehyde <=> Propanoyl-CoA. (S)-Methylmalonate semialdehyde + CoA + NAD+ <=> Propanoyl-CoA + CO2 + NADH + H+ (R00935, EC 1.2.1.27). Catalysed by malonate-semialdehyde dehydrogenase (acetylating) / methylmalonate-semialdehyde dehydrogenase: 131260979.
(S)-Methylmalonate semialdehyde <=> Methylmalonate. (S)-Methylmalonate semialdehyde + NAD+ + H2O <=> Methylmalonate + NADH + H+ (R03869, EC 1.2.1.3). Catalysed by aldehyde dehydrogenase (NAD+): 131266839; aldehyde dehydrogenase family 7 member A1: Aldh7A1.
(S)-Methylmalonate semialdehyde <=> L-3-Aminoisobutanoate. L-3-Aminoisobutanoate + 2-Oxoglutarate <=> (S)-Methylmalonate semialdehyde + L-Glutamate (R04188, EC 2.6.1.22). Catalysed by 4-aminobutyrate aminotransferase / (S)-3-amino-2-methylpropionate transaminase: Gabat.
2-Methylpropanoyl-CoA <=> [Dihydrolipoyllysine-residue (2-methylpropanoyl)transferase] S-(2-methylpropanoyl)dihydrolipoyllysine. 2-Methylpropanoyl-CoA + Enzyme N6-(dihydrolipoyl)lysine <=> CoA + [Dihydrolipoyllysine-residue (2-methylpropanoyl)transferase] S-(2-methylpropanoyl)dihydrolipoyllysine (R02662, EC 2.3.1.168). Catalysed by 2-oxoisovalerate dehydrogenase E2 component (dihydrolipoyl transacylase): Dbct.
(9Z,12Z,15Z)-Octadecatrienoic acid <=> Phosphatidylcholine. Phosphatidylcholine + H2O <=> 1-Acyl-sn-glycero-3-phosphocholine + (9Z,12Z,15Z)-Octadecatrienoic acid (R07859, EC 3.1.1.4). Catalysed by calcium-independent phospholipase A2: iPLA2-VIA (131265966).
Phosphatidylcholine <=> Phosphatidate. Phosphatidylcholine + H2O <=> Phosphatidate + Choline (R01310, EC 3.1.4.4). Catalysed by phospholipase D1/2: Pld (131261527); phospholipase D3/4: 131269181.
Phosphatidylcholine <=> Phosphatidylserine. Phosphatidylcholine + L-Serine <=> Phosphatidylserine + Choline (R07377). Catalysed by phosphatidylserine synthase 1: l(3)77CDf (131259066).
Phenylacetic acid <=> Phenylacetaldehyde. Phenylacetaldehyde + NAD+ + H2O <=> Phenylacetic acid + NADH + H+ (R02536, EC 1.2.1.5). Catalysed by aldehyde dehydrogenase (NAD(P)+): Aldh-III.
Phenylacetic acid <=> Phenylacetaldehyde. Phenylacetaldehyde + NADP+ + H2O <=> Phenylacetic acid + NADPH + H+ (R02537, EC 1.2.1.5). Catalysed by aldehyde dehydrogenase (NAD(P)+): Aldh-III.
3-Fumarylpyruvate <=> Fumarate + Pyruvate. 3-Fumarylpyruvate + H2O <=> Fumarate + Pyruvate (R01085, EC 3.7.1.5). Catalysed by acylpyruvate hydrolase: 131261202.
L-Phenylalanine <=> Phenethylamine. L-Phenylalanine <=> Phenethylamine + CO2 (R00699, EC 4.1.1.28). Catalysed by aromatic-L-amino-acid/L-tryptophan decarboxylase: 131266922.
L-Phenylalanine <=> L-Tyrosine. Tetrahydrobiopterin + L-Phenylalanine + Oxygen <=> Dihydrobiopterin + L-Tyrosine + H2O (R01795, EC 1.14.16.1). Catalysed by phenylalanine-4-hydroxylase: 131266229.
4-Hydroxyphenylacetaldehyde <=> 4-Hydroxyphenylacetate. 4-Hydroxyphenylacetaldehyde + NAD+ + H2O <=> 4-Hydroxyphenylacetate + NADH + H+ (R02695, EC 1.2.1.5). Catalysed by aldehyde dehydrogenase (NAD(P)+): Aldh-III.
4-Hydroxyphenylacetaldehyde <=> 4-Hydroxyphenylacetate. 4-Hydroxyphenylacetaldehyde + NADP+ + H2O <=> 4-Hydroxyphenylacetate + NADPH + H+ (R02697, EC 1.2.1.5). Catalysed by aldehyde dehydrogenase (NAD(P)+): Aldh-III.
Caffeate <=> Caffeoyl-CoA. ATP + Caffeate + CoA <=> AMP + Diphosphate + Caffeoyl-CoA (R01943, EC 6.2.1.12). Catalysed by 4-coumarate--CoA ligase: 131258779, 131271343.
Ferulate <=> Feruloyl-CoA. ATP + Ferulate + CoA <=> AMP + Diphosphate + Feruloyl-CoA (R02194, EC 6.2.1.12). Catalysed by 4-coumarate--CoA ligase: 131258779, 131271343.
Sinapate <=> Sinapoyl-CoA. ATP + Sinapate + CoA <=> AMP + Diphosphate + Sinapoyl-CoA (R02221, EC 6.2.1.12). Catalysed by 4-coumarate--CoA ligase: 131258779, 131271343.
5-Hydroxyferulic acid <=> 5-Hydroxyferuloyl-CoA. 5-Hydroxyferulic acid + CoA + ATP <=> 5-Hydroxyferuloyl-CoA + AMP + Diphosphate (R06583, EC 6.2.1.12). Catalysed by 4-coumarate--CoA ligase: 131258779, 131271343.
4-Coumaryl alcohol <=> p-Hydroxyphenyl lignin (R04007, EC 1.11.1.7). Catalysed by peroxidase: 131261067; peroxiredoxin 6: Prx6a (131262779).
Coniferyl alcohol <=> Guaiacyl lignin (R02596, EC 1.11.1.7). Catalysed by peroxidase: 131261067; peroxiredoxin 6: Prx6a.
Sinapyl alcohol <=> Syringyl lignin (R03919, EC 1.11.1.7). Catalysed by peroxidase: 131261067; peroxiredoxin 6: Prx6a.
2,3-Bisphospho-D-glycerate <=> 2-Phospho-D-glycerate. 2,3-Bisphospho-D-glycerate + H2O <=> 2-Phospho-D-glycerate + Orthophosphate (R09532, EC 3.1.3.80). Catalysed by multiple inositol-polyphosphate phosphatase / 2,3-bisphosphoglycerate 3-phosphatase: Mipp2 (131263592).
D-Ribulose 5-phosphate <=> D-Ribulose. ATP + D-Ribulose <=> ADP + D-Ribulose 5-phosphate (R01526, EC 2.7.1.47). Catalysed by D-ribulokinase: 131263277.
GMP <=> GDP. GDP + H2O <=> GMP + Orthophosphate (R00328, EC 3.6.1.6). Catalysed by ectonucleoside triphosphate diphosphohydrolase 5/6: NTPase (131263047); soluble calcium-activated nucleotidase 1: 131259048.
Guanosine 3'-diphosphate 5'-triphosphate <=> Guanosine 3',5'-bis(diphosphate). Guanosine 3'-diphosphate 5'-triphosphate + H2O <=> Guanosine 3',5'-bis(diphosphate) + Orthophosphate (R03409, EC 3.6.1.11). Catalysed by exopolyphosphatase: pn (131258614).
Guanosine 3',5'-bis(diphosphate) <=> GDP. Guanosine 3',5'-bis(diphosphate) + H2O <=> GDP + Diphosphate (R00336, EC 3.1.7.2). Catalysed by guanosine-3',5'-bis(diphosphate) 3'-pyrophosphohydrolase: Mesh1 (131261137).
GDP <=> GTP. GTP + Pyruvate <=> GDP + Phosphoenolpyruvate (R00430, EC 2.7.1.40). Catalysed by pyruvate kinase: 131260719.

This pathway is Metabolic pathways - Anopheles coustani.
KEGG pathway acos01100
